platensimycin biosynthesis in an organism or community that the file does not name
Subsystem of filtered-Reactions.tbl (DriesClose/Validation-PaRMMoSaHN), a genome-scale metabolic model of an organism or community that the file does not name. It holds 21 reactions and 5 genes.

reaction | equation | compartment | EC | gene rule | PMID
ATP:L-aspartate 4-phosphotransferase | ATP + L-Aspartate <-> ADP + 4-Phospho-L-aspartate | cytosol | 2.7.2.4 | NOEMGP_10365 | -
L-Aspartate-4-semialdehyde:NADP+ oxidoreductase (phosphorylating) | Phosphate + NADP + L-Aspartate4-semialdehyde <-> H+ + NADPH + 4-Phospho-L-aspartate | cytosol | 1.2.1.11 | NOEMGP_01445 | -
Succinyl-CoA:acetyl-CoA C-acyltransferase | CoA + 3-Oxoadipyl-CoA -> Acetyl-CoA + Succinyl-CoA | cytosol | 2.3.1.9, 2.3.1.16 | NOEMGP_10645 or NOEMGP_14215 or NOEMGP_15040 | -
acetyl-CoA:propanoyl-CoA 2-C-acetyltransferase | Acetyl-CoA + Propionyl-CoA <-> CoA + 2-Methylacetoacetyl-CoA | cytosol | 2.3.1.9, 2.3.1.16 | NOEMGP_10645 or NOEMGP_14215 or NOEMGP_15040 | -
butanoyl-CoA:acetyl-CoA C-butanoyltransferase | Acetyl-CoA + Butyryl-CoA <-> CoA + 3-Oxohexanoyl-CoA | cytosol | 2.3.1.9, 2.3.1.16 | NOEMGP_10645 or NOEMGP_14215 or NOEMGP_15040 | -
Octanoyl-CoA:acetyl-CoA C-acyltransferase | Acetyl-CoA + Octanoyl-CoA <-> CoA + 3-Oxodecanoyl-CoA | cytosol | 2.3.1.9, 2.3.1.16 | NOEMGP_10645 or NOEMGP_14215 or NOEMGP_15040 | -
myristoyl-CoA:acetylCoA C-myristoyltransferase | Acetyl-CoA + Myristoyl-CoA <-> CoA + 3-Oxopalmitoyl-CoA | cytosol | 2.3.1.9, 2.3.1.16 | NOEMGP_10645 or NOEMGP_14215 or NOEMGP_15040 | -
Decanoyl-CoA:acetyl-CoA C-acyltransferase | Acetyl-CoA + Decanoyl-CoA <-> CoA + 3-Oxododecanoyl-CoA | cytosol | 2.3.1.9, 2.3.1.16 | NOEMGP_10645 or NOEMGP_14215 or NOEMGP_15040 | -
Hexanoyl-CoA:acetyl-CoA C-acyltransferase | Acetyl-CoA + Hexanoyl-CoA <-> CoA + 3-Oxooctanoyl-CoA | cytosol | 2.3.1.9, 2.3.1.16 | NOEMGP_10645 or NOEMGP_14215 or NOEMGP_15040 | -
rxn03796 | CoA + Benzoyl acetyl-CoA <-> H+ + Acetyl-CoA + Benzoyl-CoA | cytosol | 2.3.1.9, 2.3.1.16 | NOEMGP_10645 or NOEMGP_14215 or NOEMGP_15040 | -
Acyl-CoA:acetyl-CoA C-acyltransferase | Acetyl-CoA + Acyl-CoA <-> CoA + 3-Oxoacyl-CoA | cytosol | 2.3.1.9, 2.3.1.16 | NOEMGP_10645 or NOEMGP_14215 or NOEMGP_15040 | -
Lauroyl-CoA:acetyl-CoA C-acyltransferase | Acetyl-CoA + Lauroyl-CoA <-> CoA + 3-Oxotetradecanoyl-CoA | cytosol | 2.3.1.9, 2.3.1.16 | NOEMGP_10645 or NOEMGP_14215 or NOEMGP_15040 | -
rxn07681 | Acetyl-CoA + OPC6-CoA <-> CoA + 3-Oxo-OPC8-CoA | cytosol | 2.3.1.9, 2.3.1.16 | NOEMGP_10645 or NOEMGP_14215 or NOEMGP_15040 | -
rxn07685 | Acetyl-CoA + OPC4-CoA <-> CoA + 3-Oxo-OPC6-CoA | cytosol | 2.3.1.9, 2.3.1.16 | NOEMGP_10645 or NOEMGP_14215 or NOEMGP_15040 | -
rxn07689 | Acetyl-CoA + (+)-7-Isojasmonic acid CoA <-> CoA + 3-Oxo-OPC4-CoA | cytosol | 2.3.1.9, 2.3.1.16 | NOEMGP_10645 or NOEMGP_14215 or NOEMGP_15040 | -
rxn07727 | Acetyl-CoA + (4Z,7Z,10Z,13Z,16Z,19Z)-Docosahexaenoyl-CoA <-> CoA + (6Z,9Z,12Z,15Z,18Z,21Z)-3-Oxotetracosahexa-6,9,12,15,18,21-enoyl-CoA | cytosol | 2.3.1.9, 2.3.1.16 | NOEMGP_10645 or NOEMGP_14215 or NOEMGP_15040 | -
rxn07743 | Acetyl-CoA + (4Z,7Z,10Z,13Z,16Z)-Docosapentaenoyl-CoA <-> CoA + (6Z,9Z,12Z,15Z,18Z)-3-Oxotetracosapenta-6,9,12,15,18-enoyl-CoA | cytosol | 2.3.1.9, 2.3.1.16 | NOEMGP_10645 or NOEMGP_14215 or NOEMGP_15040 | -
7-methyl-3-oxo-6-octenoyl-CoA:acetyl-CoA C-acyltransferase | CoA + 7-Methyl-3-oxo-6-octenoyl-CoA <-> Acetyl-CoA + 5-Methylhex-4-enoyl-CoA | cytosol | 2.3.1.9, 2.3.1.16 | NOEMGP_10645 or NOEMGP_14215 or NOEMGP_15040 | -
3-methylcrotonyl-CoA:acetyl-CoA C-acyltransferase | CoA + 5-Methyl-3-oxo-4-hexenoyl-CoA <-> H+ + Acetyl-CoA + Dimethylacryloyl-CoA | cytosol | 2.3.1.9, 2.3.1.16 | NOEMGP_10645 or NOEMGP_14215 or NOEMGP_15040 | -
acetyl-CoA C-acyltransferase, putative / 3-ketoacyl-CoA thiolase, putative | CoA + 3alpha,7alpha-Dihydroxy-5beta-24-oxocholestanoyl-CoA -> Propionyl-CoA + Chenodeoxyglycocholoyl-CoA | cytosol | 2.3.1.9, 2.3.1.16 | NOEMGP_10645 or NOEMGP_14215 or NOEMGP_15040 | -
3-ketoacyl-CoA thiolase | CoA + 3-Oxostearoyl-CoA -> H+ + Acetyl-CoA + Palmitoyl-CoA | cytosol | 2.3.1.9, 2.3.1.16 | NOEMGP_10645 or NOEMGP_14215 or NOEMGP_15040 | -

Genes: NOEMGP_10365, NOEMGP_10645, NOEMGP_14215, NOEMGP_15040, NOEMGP_01445